Pantothenate and CoA biosynthesis in Methanospirillum hungatei JF-1 (strain ATCC 27890 / DSM 864 / NBRC 100397 / JF-1)
Subsystem of Path2Models BMID000000140674, a genome-scale metabolic model of Methanospirillum hungatei JF-1 (strain ATCC 27890 / DSM 864 / NBRC 100397 / JF-1). It holds 14 reactions and 18 genes.
The model assigns no subsystems; reactions are grouped by the KEGG pathway of their KEGG reaction, so a group may be only a fragment of its pathway. Arrows are two-way because the pipeline did not curate directions.

1. pyruvate:pyruvate acetaldehydetransferase (decarboxylating) (MNXR392_i), EC 2.2.1.6, 4.1.3.18
   H(+) + 2 pyruvate <-> CO(2) + 2-acetyllactate  (intracellular)
   Genes: ilvN [Mhun_1241] or ilvB [Mhun_1242] or MetaCyc_GH0L_1269_MONOMER

2. 2,3-Dihydroxy-3-methylbutanoate:NADP+ oxidoreductase (isomerizing) (MNXR3145_i), EC 1.1.1.86
   H(+) + 2-acetyllactate + NADPH <-> NADP(+) + 2,3-dihydroxy-3-methylbutanoate  (intracellular)
   Genes: ilvC [Mhun_1245] or MetaCyc_GH0L_1273_MONOMER

3. 2,3-Dihydroxy-3-methylbutanoate hydro-lyase (MNXR1535_i), EC 4.2.1.9
   2,3-dihydroxy-3-methylbutanoate <-> H2O + 3-methyl-2-oxobutanoate  (intracellular)
   Genes: ilvD [Mhun_0139] or MetaCyc_GH0L_147_MONOMER

4. L-Valine:2-oxoglutarate aminotransferase (MNXR32586_i), EC 2.6.1.42, 2.6.1.6
   3-methyl-2-oxobutanoate + L-glutamate <-> L-valine zwitterion + 2-oxoglutarate  (intracellular)
   Genes: ilvE [Mhun_0672] or MetaCyc_GH0L_686_MONOMER

5. N-[(R)-4'-Phosphopantothenoyl]-L-cysteine carboxy-lyase (MNXR4382_i), EC 4.1.1.36
   H(+) + N-[(R)-4-phosphonatopantothenoyl]-L-cysteinate <-> CO(2) + D-pantetheine 4'-phosphate  (intracellular)
   Genes: coaBC [Mhun_0830] or MetaCyc_GH0L_846_MONOMER

6. ATP:pantetheine-4'-phosphate adenylyltransferase (MNXR4514_i), EC 2.7.7.3
   H(+) + ATP + D-pantetheine 4'-phosphate <-> diphosphate(3-) + 3'-dephospho-CoA(2-)  (intracellular)
   Genes: MHUN_RS03255 [Mhun_0620] or MetaCyc_GH0L_632_MONOMER

7. Dephospho-CoA nucleotidohydrolase (MNXR1773_i), EC 3.6.1.9
   H2O + 3'-dephospho-CoA(2-) <-> 2 H(+) + AMP + D-pantetheine 4'-phosphate  (intracellular)
   Genes: MHUN_RS03255 [Mhun_0620]

8. ATP:dephospho-CoA 3'-phosphotransferase (MNXR1772_i), EC 2.7.1.24
   H(+) + CoA + ADP <-> ATP + 3'-dephospho-CoA(2-)  (intracellular)
   Genes: MetaCyc_GH0L_632_MONOMER

9. (R)-4'-Phosphopantothenate:L-cysteine ligase (MNXR4401_i), EC 6.3.2.5
   H(+) + diphosphate(3-) + AMP + N-[(R)-4-phosphonatopantothenoyl]-L-cysteinate <-> ATP + (R)-4'-phosphopantothenate + L-cysteine zwitterion  (intracellular)
   Genes: coaBC [Mhun_0830]

10. (R)-4'-Phosphopantothenate:L-cysteine ligase (MNXR4400_i), EC 6.3.2.5
   (R)-4'-phosphopantothenate + L-cysteine zwitterion + CTP(3-) <-> H(+) + diphosphate(3-) + CMP + N-[(R)-4-phosphonatopantothenoyl]-L-cysteinate  (intracellular)
   Genes: coaBC [Mhun_0830] or MetaCyc_GH0L_846_MONOMER

11. (R)-4-phosphopantoate:beta-alanine ligase (AMP-forming) (MNXR9115_i), EC 6.3.2.36
   H(+) + diphosphate(3-) + AMP + (R)-4'-phosphopantothenate <-> beta-alanine zwitterion + (R)-4-phosphonatopantoate + ATP  (intracellular)
   Genes: MHUN_RS04350 [Mhun_0832]

12. ATP:(R)-pantoate 4-phosphotransferase (MNXR9106_i), EC 2.7.1.169
   H(+) + (R)-4-phosphonatopantoate + ADP <-> ATP + (R)-pantoate  (intracellular)
   Genes: MHUN_RS04345 [Mhun_0831]

13. CoA:apo-[acyl-carrier-protein] pantetheinephosphotransferase (MNXR35618_i), EC 2.7.8.-, 2.7.8.7
   CoA + apo-[acyl-carrier protein] <-> adenosine 3',5'-bisphosphate + holo-[acyl-carrier protein]  (intracellular)
   Genes: MHUN_RS16200 [Mhun_3109] or acpS [Mhun_3160]

14. 5,6-Dihydrouracil amidohydrolase (MNXR1580_i), EC 3.5.2.2
   H2O + 5,6-dihydrouracil <-> H(+) + N-carbamoyl-beta-alaninate  (intracellular)
   Genes: MetaCyc_GH0L_947_MONOMER